AGORA2 Clostridium clostridioforme CM201: Plant polysaccharide degradation
Organism: Clostridium clostridioforme CM201
5 reactions and 13 genes.

1. a-galactosidase (stachyose) (STYSGH), EC 3.2.1.22
   H2O + Stachyose <=> D-Galactose + Raffinose  (cytosol)
   Genes: g.32465.CDS.1902 or g.32465.CDS.3223 or g.32465.CDS.1462 or g.32465.CDS.2292 or g.32465.CDS.3664

2. Raffinose galactohydrolase (RAFGH), EC 3.2.1.22
   H2O + Raffinose => D-Galactose + Sucrose  (cytosol)
   Genes: g.32465.CDS.1462 or g.32465.CDS.2292 or g.32465.CDS.3664 or g.32465.CDS.1902 or g.32465.CDS.3223

3. sucrose hydrolyzing enzyme (SUCR), EC 3.2.1.26
   H2O + Sucrose => D-Fructose + D-glucose  (cytosol)
   Genes: g.32465.CDS.1132 or (g.32465.CDS.1756 or g.32465.CDS.1808 or g.32465.CDS.1449 or g.32465.CDS.1721)

4. raffinose hydrolyzing enzyme (RAFH), EC 3.2.1.26
   H2O + Raffinose => D-Fructose + Melibiose  (cytosol)
   Genes: g.32465.CDS.206 or g.32465.CDS.3780 or g.32465.CDS.380

5. a-galactosidase (melibiose) (GALS3), EC 3.2.1.22
   H2O + Melibiose => D-Galactose + D-glucose  (cytosol)
   Genes: g.32465.CDS.3664 or g.32465.CDS.1462 or g.32465.CDS.2292 or g.32465.CDS.3223 or g.32465.CDS.1902